Biotin metabolism in Enterococcus faecalis DAPTO 516
Subsystem of AGORA2 Enterococcus faecalis DAPTO 516, a genome-scale metabolic model of Enterococcus faecalis DAPTO 516, version 2.01. It holds 3 reactions and 8 genes.

- Biotin amide + H2O <=> Biotin + Ammonium in the cytosol. Biotin-amide amidohydrolase, encoded by HMPREF9493_RS14090 or HMPREF9493_RS13210 or HMPREF9493_RS11395.
- Holocarboxylase (biotin covalent bound to Lys residue of apoC) + ATP + Bicarbonate => ADP + Carboxybiotin-carboxyl-carrier protein + H+ + phosphate in the cytosol. biotin-carboxyl-carrier-protein:carbon-dioxide ligase (ADP-forming), encoded by (HMPREF9493_RS13445 and unknown gene and HMPREF9493_RS11190 and HMPREF9493_RS11200) or (WP_002379523.1 or WP_002382795.1).
- Biocytin + H2O => Biotin + L-lysine in the cytosol. Biotinidase (Biotin) (EC 3.5.1.12), encoded by HMPREF9493_RS13210 or HMPREF9493_RS14090 or HMPREF9493_RS11395.

Genes: HMPREF9493_RS14090, HMPREF9493_RS13210, HMPREF9493_RS11395, HMPREF9493_RS13445, HMPREF9493_RS11190, HMPREF9493_RS11200, WP_002379523.1, WP_002382795.1